One subsystem of KBase model GCF_000013745.1, a genome-scale metabolic model of Rhodopseudomonas palustris BisB18: 13 reactions and 7 genes.
The model file names no subsystems; reactions are grouped by the subsystem or pathway that their identifiers have in BiGG, VMH, KEGG or MetaCyc, so a group may be only a fragment of its pathway.

- L-Glutamine + Chorismate <-> L-Glutamate + ADC in the cytosol. chorismate:L-glutamine aminotransferase (EC 2.6.1.85), encoded by RPC_RS21970.
- ATP + L-Glutamate + Dihydropteroate -> ADP + Phosphate + H+ + Dihydrofolate in the cytosol. 7,8-dihydropteroate:L-glutamate ligase (ADP-forming) (EC 6.3.2.12, 6.3.2.17), encoded by RPC_RS01955.
- ATP + L-Glutamate + Tetrahydrofolate -> ADP + Phosphate + H+ + THF-L-glutamate in the cytosol. Tetrahydrofolate:L-glutamate gamma-ligase (ADP-forming) (EC 6.3.2.17), encoded by RPC_RS01955.
- ADC -> Pyruvate + H+ + ABEE in the cytosol. 4-amino-4-deoxychorismate pyruvate-lyase (EC 4.1.3.38), no gene assigned.
- ABEE + 2-Amino-4-hydroxy-6-hydroxymethyl-7-8-dihydropteridinediphosphate -> PPi + H+ + Dihydropteroate in the cytosol. 2-amino-4-hydroxy-6-hydroxymethyl-7,8-dihydropteridine-diphosphate:4-aminobenzoate 2-amino-4-hydroxydihydropteridine-6-methenyltransferase (EC 2.5.1.15), encoded by RPC_RS08830.
- ABEE + 6-hydroxymethyl dihydropterin <-> H2O + Dihydropteroate in the cytosol. 2-amino-4-hydroxy-6-hydroxymethyl-7,8-dihydropteridine:4-aminobenzoate 2-amino-4-hydroxydihydropteridine-6-methenyltransferase (EC 2.5.1.15), encoded by RPC_RS08830.
- H2O + GTP -> Formamidopyrimidine nucleoside triphosphate in the cytosol. GTP 8,9-hydrolase (EC 3.5.4.16), encoded by RPC_RS15625.
- H2O + Formamidopyrimidine nucleoside triphosphate <-> Formate + H+ + 2,5-Diaminopyrimidine nucleoside triphosphate in the cytosol. formamidopyrimidine nucleoside triphosphate amidohydrolase (EC 3.5.4.16), encoded by RPC_RS15625.
- 2,5-Diaminopyrimidine nucleoside triphosphate <-> 2,5-Diamino-6-(5'-triphosphoryl-3',4'-trihydroxy-2'-oxopentyl)- amino-4-oxopyrimidine in the cytosol. 2,5-Diaminopyrimidine nucleoside triphosphate mutase (EC 3.5.4.16), encoded by RPC_RS15625.
- 2,5-Diamino-6-(5'-triphosphoryl-3',4'-trihydroxy-2'-oxopentyl)- amino-4-oxopyrimidine -> H2O + 7,8-Dihydroneopterin 3'-triphosphate in the cytosol. 2-Amino-4-hydroxy-6-(erythro-1,2,3-trihydroxypropyl) dihydropteridine triphosphate hydrolase (EC 3.5.4.16), encoded by RPC_RS15625.
- 3 H2O + 7,8-Dihydroneopterin 3'-triphosphate -> 3 Phosphate + 3 H+ + Dihydroneopterin in the cytosol. 2-Amino-4-hydroxy-6-(erythro-1,2,3-trihydroxypropyl) dihydropteridine triphosphate phosphohydrolase (alkaline optimum) (EC 3.1.3.1), encoded by RPC_RS00155.
- Dihydroneopterin <-> Glycolaldehyde + 6-hydroxymethyl dihydropterin in the cytosol. 2-amino-4-hydroxy-6-(D-erythro-1,2,3-trihydroxypropyl)-7,8-dihydropteridine glycolaldehyde-lyase (EC 4.1.2.25), encoded by RPC_RS08825.
- ATP + 6-hydroxymethyl dihydropterin <-> AMP + H+ + 2-Amino-4-hydroxy-6-hydroxymethyl-7-8-dihydropteridinediphosphate in the cytosol. ATP:2-amino-4-hydroxy-6-hydroxymethyl-7,8-dihydropteridine 6'-pyrophosphotransferase (EC 2.7.6.3), encoded by RPC_RS08820.

Subsystem: Folate biosynthesis